SRR9222366.asm1 (Gibbons-Lab/2021_microbiome_course_data): Folate biosynthesis
Organism: an organism or community that the file does not name
3 reactions and 4 genes.
The model file names no subsystems; reactions are grouped by the subsystem or pathway that their identifiers have in BiGG, VMH, KEGG or MetaCyc, so a group may be only a fragment of its pathway.

reaction | equation | compartment | EC | gene rule | PMID
DACL | 4-aminobenzoate-glutamate + H2O + H+ ⇌ 4-Aminobenzoate + D-Glutamate | cytosol | - | - | -
Dihydropteroate synthase | 2 Amino 4 hydroxy 6 hydroxymethyl 7 8 dihydropteridine + 4-Aminobenzoate → Dihydropteroate + H2O | cytosol | - | k79_6139_26 or k79_666_3 | -
Dihydroneopterin aldolase | Dihydroneopterin → 2 Amino 4 hydroxy 6 hydroxymethyl 7 8 dihydropteridine + Glycolaldehyde | cytosol | - | k79_666_4 or k79_666_5 | -

Genes: k79_666_4, k79_666_5, k79_6139_26, k79_666_3